One subsystem of 2015_06_08_both_models (marichards/methanococcus), a genome-scale metabolic model of an organism or community that the file does not name: 3 reactions and 3 genes.
The model file names no subsystems; reactions are grouped by the subsystem or pathway that their identifiers have in BiGG, VMH, KEGG or MetaCyc, so a group may be only a fragment of its pathway.

reaction | equation | compartment | EC | gene rule | PMID
Undecaprenyl-diphospho-N-acetylmuramoyl-(N-acetylglucosamine)- | ATP + NH3 + Undecaprenyl-diphospho-N-acetylmuramoyl-N-acetylglucosamine-L-alanyl-gamma-D-glutamyl-L-lysyl-D-alanyl-D-alanine -> H + Phosphate + ADP + Undecaprenyl-diphospho-N-acetylmuramoyl-N-acetylglucosamine-L-alanyl-D-isoglutaminyl-L-lysyl-D-alanyl-D-alanine | cytosol | 6.3.1.2 | mmp1206 | -
UDPMurAc(oyl-L-Ala-D-gamma-Glu-L-Lys-D-Ala-D-Ala):undecaprenyl- | Undecaprenylphosphate + UDP-N-acetylmuramoyl-L-alanyl-D-glutamyl-6-carboxy-L-lysyl-D-alanyl-_D-alanine -> UMP + Undecaprenyl-diphospho-N-acetylmuramoyl-L-alanyl-D-glutamyl-meso-2-6-diaminopimeloyl-D-alanyl-D-alanine | cytosol | 2.7.8.13 | mmp1423 | -
UDP-N-acetylglucosamine-N-acetylmuramyl-(pentapeptide)pyrophosphoryl-undecaprenol N-acetylglucosamine transferase | UDP-N-acetylglucosamine + Undecaprenyl-diphospho-N-acetylmuramoyl-L-alanyl-D-glutamyl-meso-2-6-diaminopimeloyl-D-alanyl-D-alanine -> UDP + Undecaprenyl-diphospho-N-acetylmuramoyl-N-acetylglucosamine-L-ala-D-glu-meso-2-6-diaminopimeloyl-D-ala-D-ala | cytosol | 2.4.1.227 | mmp0403 | -

Genes: mmp1206, mmp0403, mmp1423

Subsystem: Peptidoglycan biosynthesis